1290428.3 (emmamglass/PATHGENN), a genome-scale metabolic model of Rickettsia prowazekii str. Breinl: subsystems with one or two reactions
The model file names no subsystems; reactions are grouped by the subsystem or pathway that their identifiers have in BiGG, VMH, KEGG or MetaCyc, so a group may be only a fragment of its pathway.
Identifiers like rpr:RP239 are KEGG genes, often of other species, which seem to stand in for this genome's matching genes.

1. 1D-myo-Inositol 1-phosphate phosphohydrolase, EC 3.1.3.25
   Inositol 1-phosphate + H2O => Phosphate + L-Inositol  (cytosol)
   Genes: rpr:RP239
2. 1D-myo-Inositol 4-phosphate phosphohydrolase, EC 3.1.3.25
   Inositol 4-phosphate + H2O => Phosphate + L-Inositol  (cytosol)
   Genes: rpr:RP239
Subsystem: Inositol phosphate metabolism

1. Myo-Inositol-1(Or 4)-Monophosphatase, EC 3.1.3.25
   Inositol 3-phosphate + H2O => Phosphate + L-Inositol  (cytosol)
   Genes: rpr:RP239
2. Dtdp-4-Dehydrorhamnose Reductase, EC 1.1.1.133
   dTDP-4-oxo-L-rhamnose + NADPH + H+ <=> dTDP-rhamnose + NADP  (cytosol)
   Genes: rpr:RP332
Subsystem: Streptomycin biosynthesis

1. 2-Oxoglutarate dehydrogenase complex, EC 1.2.1.M9, 1.2.4.2, 1.8.1.4
   CoA + 2-Oxoglutarate + NAD <=> CO2 + Succinyl-CoA + NADH  (cytosol)
   Genes: rpr:RP179 or rpo:MA1_02235 or rpl:H375_7180 or rpl:H375_4440 or rpr:RP180
Subsystem: superpathway of cytosolic glycolysis (plants), pyruvate dehydrogenase and TCA cycle

1. Adenylyl-Molybdopterin:Molybdate Molybdate Transferase (Amp-Forming), EC 2.10.1.1
   Molybdate + 5'-O-{[({[(5aR,8R,9aR)-2-amino-4-oxo-6-sulfanyl-7-sulfido-3,5,5a,8,9a,10-hexahydro-4H-pyrano[3,2-g]pteridin-8-yl]methoxy}phosphinato)oxy]phosphinato}adenosine + H+ <=> Mo-molybdopterin + H2O + AMP  (cytosol)
   Genes: iva:Isova_2221 or aai:AARI_04680
Subsystem: molybdenum cofactor biosynthesis

1. Pyruvate Dehydrogenase, EC 1.2.1.-, 1.2.1.M10, 1.2.4.1
   NAD + CoA + Pyruvate <=> Acetyl-CoA + NADH + CO2  (cytosol)
   Genes: rpl:H375_3540 or rpo:MA1_02235 or rpl:H375_7180 or rpr:RP261 or rpr:RP530
Subsystem: pyruvate fermentation to acetate and lactate I

1. Itaconate--CoA ligase (ADP-forming), EC 6.2.1.5
   Itaconate + ATP + CoA <=> Itaconyl-CoA + ADP + Phosphate  (cytosol)
   Genes: rpr:RP432 or rpw:M9W_02105
Subsystem: C5-Branched dibasic acid metabolism

1. UDP-N-acetylmuramate:L-alanine ligase (ADP-forming), EC 6.3.2.8
   L-Alanine + UDP-MurNAc + ATP => UDP-N-acetylmuramoyl-L-alanine + ADP + Phosphate + H+  (cytosol)
   Genes: rpl:H375_3700
2. UDP-N-acetylmuramoyl-L-alanine:D-glutamate ligase(ADP-forming), EC 6.3.2.9
   D-Glutamate + UDP-N-acetylmuramoyl-L-alanine + ATP => UDP-N-acetylmuramoyl-L-alanyl-D-glutamate + ADP + Phosphate + H+  (cytosol)
   Genes: rpr:RP410
Subsystem: D-Glutamine and D-glutamate metabolism

1. Dephospho-Coa Kinase, EC 2.7.1.24
   Dephospho-CoA + ATP => ADP + CoA + H+  (cytosol)
   Genes: rpl:H375_7930
2. CoA:apo-[acyl-carrier-protein] pantetheinephosphotransferase, EC 2.7.8.-, 2.7.8.7
   apo-ACP + CoA <=> Adenosine 3-5-bisphosphate + ACP  (cytosol)
   Genes: rpr:RP577
Subsystem: Pantothenate and CoA biosynthesis

1. PTAALT-RXN, EC 2.3.1.-, 2.3.1.222, 2.3.1.8
   Propionyl-CoA + Phosphate <=> Propionyl phosphate + CoA  (cytosol)
   Genes: rpr:RP109
2. ATP:propanoate phosphotransferase, EC 2.7.2.1, 2.7.2.15
   Propionate + ATP <=> ADP + Propionyl phosphate  (cytosol)
   Genes: rpr:RP110
Subsystem: Propanoate metabolism

1. Acetyl-Coa:Phosphate Acetyltransferase, EC 2.3.1.8
   Phosphate + Acetyl-CoA <=> Acetylphosphate + CoA  (cytosol)
   Genes: rpr:RP109
2. Acetate Kinase (Ec:2.7.2.1), EC 2.7.2.15
   ATP + Acetate <=> ADP + Acetylphosphate  (cytosol)
   Genes: rpr:RP110
Subsystem: Taurine and hypotaurine metabolism

1. octanoyl-[acp]:protein N6-octanoyltransferase, EC 2.3.1.181
   Apoprotein + Octanoyl-ACP <=> Protein N6-(octanoyl)lysine + H+ + ACP  (cytosol)
   Genes: rpl:H375_6390 or pcre:NCTC12858_00622
Subsystem: Lipoic acid metabolism

1. Glu-Trna(Gln):L-Glutamine Amido-Ligase(Adp-Forming), EC 6.3.5.7
   Glu-tRNA(Gln) + H2O + ATP + L-Glutamine <=> Gln-tRNA(Gln) + ADP + Phosphate + L-Glutamate + H+  (cytosol)
   Genes: rpr:RP153 or rpr:RP151 or rpr:RP152
2. Asp-tRNA(Asn):L-glutamine amido-ligase (ADP-forming), EC 6.3.5.6
   Asn-tRNA(Asn) + ADP + Phosphate + L-Glutamate + 2 H+ <=> Asp-tRNA(Asn) + H2O + ATP + L-Glutamine  (cytosol)
   Genes: rpr:RP153 or rpr:RP151 or rpr:RP152
Subsystem: Aminoacyl-tRNA biosynthesis

1. Formate dehydrogenase (NADP+), EC 1.17.1.10, 1.2.1.43
   NADP + Formate => NADPH + CO2  (cytosol)
   Genes: nth:Nther_0100
2. 5,10-methylenetetrahydromethanopterin:glycine hydroxymethyltransferase, EC 2.1.2.-, 2.1.2.1
   H4MPT + L-Serine <=> 5,10-Methylenetetrahydromethanopterin + H2O + Glycine  (cytosol)
   Genes: rpr:RP743
Subsystem: Methane metabolism

1. Udp-N-Acetyl-D-Glucosamine:Undecaprenyl-Phosphate N-Acetyl-D-Glucosamine Phosphotransferase, EC 2.7.8.33
   Undecaprenylphosphate + UDP-N-acetylglucosamine <=> Undecaprenyl diphospho N-acetyl-glucosamine + UMP  (cytosol)
   Genes: vim:GWK91_11425
Subsystem: enterobacterial common antigen biosynthesis

1. 3,4-Dihydroxy-L-Phenylalanine:Oxygen 4,5-Oxidoreductase (Recyclizing), EC 1.13.11.-, 1.13.11.29
   L-Dopa + O2 => 4-(L-Alanin-3-yl)-2-hydroxy-cis,cis-muconate 6-semialdehyde + H+  (cytosol)
   Genes: mtv:RVBD_0781
Subsystem: Tyrosine metabolism

1. GDPmannose:dolichyl-phosphate O-beta-D-mannosyltransferase, EC 2.4.1.83
   Dolichyl phosphate + H+ + GDP-mannose <=> Dolichyl phosphate D-mannose + GDP  (cytosol)
   Genes: xbc:ELE36_04495
Subsystem: N-Glycan biosynthesis

1. D-Arabinose-5-Phosphate Aldose-Ketose-Isomerase, EC 5.3.1.13
   D-Ribulose5-phosphate <=> D-Arabinose5-phosphate  (cytosol)
   Genes: rpr:RP505
Subsystem: superpathway of (Kdo)2-lipid A biosynthesis

1. ALAR, EC 5.1.1.1
   L-Alanine <=> D-Alanine  (cytosol)
   Genes: rpw:M9W_00450
2. ALAALAr, EC 6.3.2.4
   ATP + 2 D-Alanine => ADP + Phosphate + H+ + Ala-Ala  (cytosol)
   Genes: rpl:H375_3680 or mmn:midi_01206
Subsystem: D-Alanine metabolism

1. 2-Oxoadipate Dehydrogenase Complex, EC 1.2.4.2, 1.8.1.4, 2.3.1.61
   2-Oxoadipate + NAD + CoA <=> Glutaryl-CoA + NADH + CO2  (cytosol)
   Genes: rpl:H375_4440 or rpr:RP180
2. Indole Acetamide Hydrolase, EC 3.5.1.4
   Indole-3-acetamide + H2O => Indoleacetate + NH3  (cytosol)
   Genes: vei:Veis_0353 or lagg:B0E33_10030
Subsystem: Tryptophan metabolism

1. R07385, EC 3.1.4.4
   Plasmenylethanolamine + H2O <=> Aminoethanol + 2-Acyl-1-(1-alkenyl)-sn-glycero-3-phosphate + H+  (cytosol)
   Genes: rpr:RP819
Subsystem: Ether lipid metabolism

1. 2-Chloroethanol:Cytochrome C Oxidoreductase, EC 1.1.2.8
   2-Chloroethanol + Pyrroloquinoline-quinone => 2-Chloroethanal + PQQH2  (cytosol)
   Genes: ptx:ABW99_14000
2. Formaldehyde dehydrogenase, EC 1.2.1.46
   Formaldehyde + H2O + NAD <=> NADH + Formate + 2 H+  (cytosol)
   Genes: malk:MalAC0309_0109
Subsystem: Chloroalkane and chloroalkene degradation

1. Sulfatide sulfohydrolase, EC 3.1.6.1, 3.1.6.8
   Sulfatide + H2O <=> Cerebroside + Sulfate + H+  (cytosol)
   Genes: pcay:FRD00_07775
Subsystem: Sphingolipid metabolism

1. Estrone 3-sulfate sulfohydrolase, EC 3.1.6.1, 3.1.6.2
   Estrone 3-sulfate + H2O => Estrone + Sulfate + H+  (cytosol)
   Genes: pcay:FRD00_07775
Subsystem: Steroid hormone biosynthesis

1. Carbonic acid hydro-lyase, EC 4.2.1.1
   H+ + H2CO3 <=> H2O + CO2  (cytosol)
   Genes: apm:HIMB5_00004480
Subsystem: cyanate degradation

1. FMNH2:NAD+ oxidoreductase, EC 1.5.1.-, 1.5.1.29, 1.5.1.39
   FMNH2 + NAD <=> FMN + NADH + H+  (cytosol)
   Genes: aab:A4R43_29785
Subsystem: Butirosin and neomycin biosynthesis

1. 3-Hydroxypropionyl-CoA hydro-lyase, EC 4.2.1.116, 4.2.1.17
   3-Hydroxypropanoyl-CoA <=> Acrylyl-CoA + H2O  (cytosol)
   Genes: rpr:RP560
Subsystem: beta-Alanine metabolism

1. 3-hydroxy-5-methylhex-4-enoyl-CoA hydro-lyase, EC 4.2.1.-, 4.2.1.17
   (2E)-5-Methylhexa-2,4-dienoyl-CoA + H2O <=> 3-Hydroxy-5-methylhex-4-enoyl-CoA  (cytosol)
   Genes: rpr:RP560
2. 3-hydroxy-5-methylhex-4-enoyl-CoA:NAD+ oxidoreductase, EC 1.1.1.35
   3-Hydroxy-5-methylhex-4-enoyl-CoA + NAD <=> 5-Methyl-3-oxo-4-hexenoyl-CoA + NADH + H+  (cytosol)
   Genes: rpr:RP560
Subsystem: Geraniol degradation

1. Acrylamidase, EC 3.5.1.4
   Acrylamide + H2O => Acrylate + NH3  (cytosol)
   Genes: vei:Veis_0353 or lagg:B0E33_10030
Subsystem: Styrene degradation

1. ATP:riboflavin 5'-phosphotransferase, EC 2.7.1.26
   Riboflavin + ATP <=> ADP + FMN  (cytosol)
   Genes: sbr:SY1_23010
2. ATP:FMN adenylyltransferase, EC 2.7.7.2
   ATP + FMN => PPi + FAD  (cytosol)
   Genes: sbr:SY1_23010
Subsystem: Riboflavin metabolism

1. Cmp-3-Deoxy-D-Manno-Oct-2-Ulosonate:(Kdo)2-Lipid Iva 3-Deoxy-D-Manno-Oct-2-Ulosonate Transferase [(2->8) Glycosidic Bond-Forming], EC 2.4.99.14
   CMP-KDO + kdo2-lipid iva <=> Kdo3-lipid IVA + CMP + H+  (cytosol)
   Genes: aper:A0U91_02285 or rpr:RP089
Subsystem: Kdo transfer to lipid IVA III (Chlamydia)

1. 4-epimerase, EC 5.1.3.2
   UDP-glucose <=> UDP-galactose  (cytosol)
   Genes: rpr:RP333
Subsystem: Galactose metabolism

1. (R)-Prunasin beta-D-glucohydrolase, EC 3.2.1.118
   H2O + (R)-Prunasin <=> Mandelonitrile + ALPHA-D-GLUCOSE  (cytosol)
   Genes: rpr:RP706
2. amygdalin beta-glucosidase, EC 3.2.1.117
   (R)-Prunasin + ALPHA-D-GLUCOSE <=> (R)-Amygdalin + H2O  (cytosol)
   Genes: rpr:RP706
Subsystem: Cyanoamino acid metabolism

1. Succinyl-Coa:Acetoacetate Coa-Transferase, EC 2.8.3.5
   Acetoacetate + Succinyl-CoA <=> Succinate + Acetoacetyl-CoA  (cytosol)
   Genes: raf:RAF_ORF0821
Subsystem: Synthesis and degradation of ketone bodies

1. 3'-Phospho-5'-Adenylyl Sulfate 3'-Phosphohydrolase, EC 3.1.3.7
   H2O + 3-phosphoadenylylsulfate => Phosphate + APS  (cytosol)
   Genes: rpr:RP297
Subsystem: Sulfur metabolism

1. 4-Glutathionyl Cyclophosphamide Hydrolase, EC 2.5.1.18
   Aldophosphamide + GSH <=> 4-Glutathionyl cyclophosphamide + H2O  (cytosol)
   Genes: rpr:RP490
Subsystem: Drug metabolism - cytochrome P450

1. Gallate:oxygen 3,4-oxidoreductase (decyclizing), EC 1.13.11.3
   Gallate + O2 => 2-Pyrone-4,6-dicarboxylate + H2O + H+  (cytosol)
   Genes: rpo:MA1_01920
Subsystem: gallate degradation II

1. L-alanine transport via diffusion (extracellular to periplasm)
   L-Alanine [extracellular] => L-Alanine [cytosol]
Subsystem: C4 photosynthetic carbon assimilation cycle, NAD-ME type

1. RXN-9458.ce
   2 Fe2+ [extracellular] => 2 Fe2+ [cytosol]
Subsystem: iron reduction and absorption